Drug metabolism - other enzymes in Gardnerella pickettii JCP7719
Subsystem of 1261061.4 (emmamglass/bacterialvaginosis_interactions), a genome-scale metabolic model of Gardnerella pickettii JCP7719. It holds 6 reactions and 5 genes.
The model file names no subsystems; reactions are grouped by the subsystem or pathway that their identifiers have in BiGG, VMH, KEGG or MetaCyc, so a group may be only a fragment of its pathway.
The model names genes by KEGG entries, such as atm:ANT_25940. These are probably homologs, not this organism's own genes.

- Ribose 1-phosphate + 5-FU => 5-Fluorouridine + Phosphate in the cytosol. 5-fluorouridine:phosphate alpha-D-ribosyltransferase (EC 2.4.2.3), encoded by atm:ANT_25940.
- 6-Methylmercaptopurine + PRPP <=> 6-Methylthioinosine-5'-monophosphate + PPi + H+ in the cytosol. 6-Methylthiopurine 5'-Monophosphate Ribonucleotide:Diphosphate Phospho-D-Ribosyltransferase (EC 2.4.2.8), encoded by gvg:HMPREF0421_20441.
- Mercaptopurine + PRPP <=> 6-Thioinosine 5'-monophosphate + PPi + H+ in the cytosol. 6-Thioinosine 5'-Monophosphate:Diphosphate Phospho-D-Ribosyltransferase (EC 2.4.2.8), encoded by gvg:HMPREF0421_20441.
- H2O + NAD + 6-Thioinosine 5'-monophosphate <=> 6-Thioxanthine 5'-monophosphate + NADH + H+ in the cytosol. 6-thioinosine 5'-monophosphate:NAD+ oxidoreductase (EC 1.1.1.205), encoded by gvg:HMPREF0421_20943 or gvh:HMPREF9231_0768.
- 6-Thioxanthine 5'-monophosphate + H2O + ATP + L-Glutamine <=> 6-Thioguanosine monophosphate + PPi + AMP + L-Glutamate + 3 H+ in the cytosol. 6-Thioxanthine 5'-Monophosphate:L-Glutamine Amido-Ligase (Amp-Forming) (EC 6.3.5.2), encoded by gvh:HMPREF9231_0973.
- Thioguanine + PRPP <=> PPi + H+ + 6-Thioguanosine monophosphate in the cytosol. 6-Thioguanosine Monophosphate:Diphosphate Phospho-D-Ribosyltransferase (EC 2.4.2.8), encoded by gvg:HMPREF0421_20441.

Genes: atm:ANT_25940, gvh:HMPREF9231_0973, gvg:HMPREF0421_20441, gvg:HMPREF0421_20943, gvh:HMPREF9231_0768